Lysine biosynthesis - Pseudomonas aeruginosa MTB-1
KEGG pathway paem00300
Organism: Pseudomonas aeruginosa MTB-1 (Prokaryotes > Bacteria > other Gammaproteobacteria > Pseudomonas)
Genes are placed on KEGG's reference pathway by orthology. The organism may not use every step.
Class: Metabolism > Amino acid metabolism

Lysine biosynthesis, succinyl-DAP pathway, aspartate => lysine (module M00016, complete in this genome)
1) L-Aspartate => 4-Phospho-L-aspartate. ATP + L-Aspartate <=> ADP + 4-Phospho-L-aspartate (R00480, EC 2.7.2.4). Catalysed by aspartate kinase: U769_21290.
2) 4-Phospho-L-aspartate => L-Aspartate 4-semialdehyde. L-Aspartate 4-semialdehyde + Orthophosphate + NADP+ <=> 4-Phospho-L-aspartate + NADPH + H+ (R02291, EC 1.2.1.11). Catalysed by aspartate-semialdehyde dehydrogenase: U769_09315.
3) L-Aspartate 4-semialdehyde => (2S,4S)-4-Hydroxy-2,3,4,5-tetrahydrodipicolinate. L-Aspartate 4-semialdehyde + Pyruvate <=> (2S,4S)-4-Hydroxy-2,3,4,5-tetrahydrodipicolinate + H2O (R10147, EC 4.3.3.7). Catalysed by 4-hydroxy-tetrahydrodipicolinate synthase: U769_01115, U769_03885, U769_20765.
4) (2S,4S)-4-Hydroxy-2,3,4,5-tetrahydrodipicolinate => 2,3,4,5-Tetrahydrodipicolinate. 2,3,4,5-Tetrahydrodipicolinate + NAD+ + H2O <=> (2S,4S)-4-Hydroxy-2,3,4,5-tetrahydrodipicolinate + NADH + H+ (R04198, EC 1.17.1.8). Catalysed by 4-hydroxy-tetrahydrodipicolinate reductase: U769_26135. Alternatively: 2,3,4,5-Tetrahydrodipicolinate + NADP+ + H2O <=> (2S,4S)-4-Hydroxy-2,3,4,5-tetrahydrodipicolinate + NADPH + H+ (R04199, EC 1.17.1.8). Catalysed by 4-hydroxy-tetrahydrodipicolinate reductase: U769_26135.
5) 2,3,4,5-Tetrahydrodipicolinate => N-Succinyl-2-L-amino-6-oxoheptanedioate. Succinyl-CoA + 2,3,4,5-Tetrahydrodipicolinate + H2O <=> CoA + N-Succinyl-2-L-amino-6-oxoheptanedioate (R04365, EC 2.3.1.117). Catalysed by 2,3,4,5-tetrahydropyridine-2,6-dicarboxylate N-succinyltransferase: U769_06560.
6) N-Succinyl-2-L-amino-6-oxoheptanedioate <=> N-Succinyl-LL-2,6-diaminoheptanedioate. N-Succinyl-LL-2,6-diaminoheptanedioate + 2-Oxoglutarate <=> N-Succinyl-2-L-amino-6-oxoheptanedioate + L-Glutamate (R04475, EC 2.6.1.17). Catalysed by acetylornithine/N-succinyldiaminopimelate aminotransferase: argD (U769_02710); N-succinyldiaminopimelate aminotransferase: U769_06595.
7) N-Succinyl-LL-2,6-diaminoheptanedioate => LL-2,6-Diaminoheptanedioate. N-Succinyl-LL-2,6-diaminoheptanedioate + H2O <=> Succinate + LL-2,6-Diaminoheptanedioate (R02734, EC 3.5.1.18). Catalysed by succinyl-diaminopimelate desuccinylase: U769_19960.
8) LL-2,6-Diaminoheptanedioate <=> meso-2,6-Diaminoheptanedioate (R02735, EC 5.1.1.7). Catalysed by diaminopimelate epimerase: dapF (U769_29050).
9) meso-2,6-Diaminoheptanedioate => L-Lysine. meso-2,6-Diaminoheptanedioate <=> L-Lysine + CO2 (R00451, EC 4.1.1.20). Catalysed by diaminopimelate decarboxylase: U769_29045.

Further reactions
- 2-Oxoadipate <=> L-2-Aminoadipate. L-2-Aminoadipate + 2-Oxoglutarate <=> 2-Oxoadipate + L-Glutamate (R01939, EC 2.6.1.39). Catalysed by 2-aminoadipate transaminase: U769_17470.
- meso-2,6-Diaminoheptanedioate => UDP-N-acetylmuramoyl-L-alanyl-gamma-D-glutamyl-meso-2,6-diaminopimelate. ATP + UDP-N-acetylmuramoyl-L-alanyl-D-glutamate + meso-2,6-Diaminoheptanedioate <=> ADP + Orthophosphate + UDP-N-acetylmuramoyl-L-alanyl-gamma-D-glutamyl-meso-2,6-diaminopimelate (R02788, EC 6.3.2.13). Catalysed by UDP-N-acetylmuramoyl-L-alanyl-D-glutamate--2,6-diaminopimelate ligase: U769_23770.
- UDP-N-acetylmuramoyl-L-alanyl-gamma-D-glutamyl-meso-2,6-diaminopimelate => UDP-N-acetylmuramoyl-L-alanyl-D-glutamyl-6-carboxy-L-lysyl-D-alanyl-D-alanine. ATP + UDP-N-acetylmuramoyl-L-alanyl-gamma-D-glutamyl-meso-2,6-diaminopimelate + D-Alanyl-D-alanine <=> ADP + Orthophosphate + UDP-N-acetylmuramoyl-L-alanyl-D-glutamyl-6-carboxy-L-lysyl-D-alanyl-D-alanine (R04617, EC 6.3.2.10). Catalysed by UDP-N-acetylmuramoyl-tripeptide--D-alanyl-D-alanine ligase: U769_23765.
- L-Homoserine <=> L-Aspartate 4-semialdehyde. L-Homoserine + NAD+ <=> L-Aspartate 4-semialdehyde + NADH + H+ (R01773, EC 1.1.1.3). Catalysed by homoserine dehydrogenase: U769_06195.
- L-Homoserine <=> L-Aspartate 4-semialdehyde. L-Homoserine + NADP+ <=> L-Aspartate 4-semialdehyde + NADPH + H+ (R01775, EC 1.1.1.3). Catalysed by homoserine dehydrogenase: U769_06195.

Compounds on the reference map, across all species
Acetyl-CoA; 2-Oxoglutarate; L-Lysine; L-Aspartate; L-Homoserine; 2-Oxoadipate; L-Aspartate 4-semialdehyde; N6-(L-1,3-Dicarboxypropyl)-L-lysine; LL-2,6-Diaminoheptanedioate; meso-2,6-Diaminoheptanedioate; L-2-Aminoadipate; (R)-2-Hydroxybutane-1,2,4-tricarboxylate; 4-Phospho-L-aspartate; L-2-Amino-6-oxoheptanedioate; 2,3,4,5-Tetrahydrodipicolinate; (Z)-But-1-ene-1,2,4-tricarboxylate; L-2-Aminoadipate 6-semialdehyde; N6-Acetyl-LL-2,6-diaminoheptanedioate; N-Succinyl-LL-2,6-diaminoheptanedioate; N-Succinyl-2-L-amino-6-oxoheptanedioate; UDP-N-acetylmuramoyl-L-alanyl-gamma-D-glutamyl-meso-2,6-diaminopimelate; UDP-N-acetylmuramoyl-L-alanyl-D-glutamyl-6-carboxy-L-lysyl-D-alanyl-D-alanine; alpha-Aminoadipoyl-S-acyl enzyme; N-Acetyl-L-2-amino-6-oxopimelate; L-2-Aminoadipate adenylate; Homoisocitrate; L-Pyrrolysine; LysW-gamma-L-alpha-aminoadipate; LysW-gamma-L-alpha-aminoadipyl 6-phosphate; LysW-gamma-L-alpha-aminoadipate 6-semialdehyde; LysW-gamma-L-lysine; (2S,4S)-4-Hydroxy-2,3,4,5-tetrahydrodipicolinate; (2R,3R)-3-Methylornithine; (2R,3R)-3-Methylornithinyl-N6-lysine; (2R,3R)-3-Methylglutamyl-5-semialdehyde-N6-lysine

Modules complete in this genome
- Lysine biosynthesis, succinyl-DAP pathway, aspartate => lysine (M00016)

Related pathways
- Glycolysis / Gluconeogenesis; Citrate cycle (TCA cycle); Alanine, aspartate and glutamate metabolism; Glycine, serine and threonine metabolism; Lysine degradation; Peptidoglycan biosynthesis; Pyruvate metabolism
